MS_reconstructed_model.sbml (mishakula-group/BioEMMA_article): L-idonate degradation
Organism: an organism or community that the file does not name
3 reactions and 2 genes.
The model file names no subsystems; reactions are grouped by the subsystem or pathway that their identifiers have in BiGG, VMH, KEGG or MetaCyc, so a group may be only a fragment of its pathway.

1. D-Gluconate:NADP+ 5-oxidoreductase, EC 1.1.1.69
   NADP + GLCN <=> NADPH + H+ + 5-Dehydrogluconate  (cytosol)
   Genes: JOIDHODP_02633

2. L-Idonate:NAD oxidoreductase, EC 1.1.1.264, 1.1.1.366
   NAD + L-Idonate <=> NADH + H+ + 5-Dehydrogluconate  (cytosol)
   Genes: JOIDHODP_02632

3. L-Idonate:NADP oxidoreductase, EC 1.1.1.128, 1.1.1.264
   NADP + L-Idonate <=> NADPH + H+ + 5-Dehydrogluconate  (cytosol)
   Genes: JOIDHODP_02632

Genes: JOIDHODP_02633, JOIDHODP_02632